# Glycine, serine and threonine metabolism - Vibrio parahaemolyticus O1:K33 CDC_K4557
KEGG pathway vpk00260
Organism: Vibrio parahaemolyticus O1:K33 CDC_K4557 (Prokaryotes > Bacteria > other Gammaproteobacteria > Vibrio)
The steps and any description are KEGG's general ones. This genome's genes are matched to them by orthology.
Class: Metabolism > Amino acid metabolism

Serine is derived from 3-phospho-D-glycerate, an intermediate of glycolysis, and glycine is derived from serine. Threonine is an essential amino acid, which animals cannot synthesize. In bacteria and plants, threonine is derived from aspartate.

[Threonine biosynthesis, aspartate => homoserine => threonine (module M00018, complete in this genome)]
Step 1: L-Aspartate => 4-Phospho-L-aspartate. ATP + L-Aspartate <=> ADP + 4-Phospho-L-aspartate (R00480, EC 2.7.2.4). Catalysed by aspartate kinase: M636_08225, M636_09170, M636_13475; bifunctional aspartokinase / homoserine dehydrogenase 1: thrA (M636_19355); bifunctional aspartokinase / homoserine dehydrogenase 2: metL (M636_23645).
Step 2: 4-Phospho-L-aspartate => L-Aspartate 4-semialdehyde. L-Aspartate 4-semialdehyde + Orthophosphate + NADP+ <=> 4-Phospho-L-aspartate + NADPH + H+ (R02291, EC 1.2.1.11). Catalysed by aspartate-semialdehyde dehydrogenase: M636_10960, M636_11225.
Step 3: L-Aspartate 4-semialdehyde <=> L-Homoserine. L-Homoserine + NAD+ <=> L-Aspartate 4-semialdehyde + NADH + H+ (R01773, EC 1.1.1.3). Catalysed by bifunctional aspartokinase / homoserine dehydrogenase 1: thrA; bifunctional aspartokinase / homoserine dehydrogenase 2: metL. Alternatively: L-Homoserine + NADP+ <=> L-Aspartate 4-semialdehyde + NADPH + H+ (R01775, EC 1.1.1.3). Catalysed by bifunctional aspartokinase / homoserine dehydrogenase 1: thrA; bifunctional aspartokinase / homoserine dehydrogenase 2: metL.
Step 4: L-Homoserine => O-Phospho-L-homoserine. ATP + L-Homoserine <=> ADP + O-Phospho-L-homoserine (R01771, EC 2.7.1.39). Catalysed by homoserine kinase: M636_19350; homoserine kinase type II: M636_12800.
Step 5: O-Phospho-L-homoserine => L-Threonine. O-Phospho-L-homoserine + H2O <=> L-Threonine + Orthophosphate (R01466, EC 4.2.3.1). Catalysed by threonine synthase: M636_19345.

[Ectoine biosynthesis, aspartate => ectoine (module M00033, complete in this genome)]
Step 1: L-Aspartate => 4-Phospho-L-aspartate. Reaction R00480 (M636_08225, M636_09170, M636_13475, thrA, metL), as in step 1 of module M00018.
Step 2: 4-Phospho-L-aspartate => L-Aspartate 4-semialdehyde. Reaction R02291 (M636_10960, M636_11225), as in step 2 of module M00018.
Step 3: L-Aspartate 4-semialdehyde => L-2,4-Diaminobutanoate. L-Glutamate + L-Aspartate 4-semialdehyde <=> 2-Oxoglutarate + L-2,4-Diaminobutanoate (R06977, EC 2.6.1.76). Catalysed by diaminobutyrate-2-oxoglutarate transaminase: M636_13465, M636_12120.
Step 4: L-2,4-Diaminobutanoate => N(gamma)-Acetyldiaminobutyrate. L-2,4-Diaminobutanoate + Acetyl-CoA <=> N(gamma)-Acetyldiaminobutyrate + CoA (R06978, EC 2.3.1.178). Catalysed by L-2,4-diaminobutyric acid acetyltransferase: M636_13460.
Step 5: N(gamma)-Acetyldiaminobutyrate => Ectoine. N(gamma)-Acetyldiaminobutyrate <=> H2O + Ectoine (R06979, EC 4.2.1.108). Catalysed by L-ectoine synthase: M636_13470.

[Serine biosynthesis, glycerate-3P => serine (module M00020, complete in this genome)]
Step 1: 3-Phospho-D-glycerate <=> 3-Phosphonooxypyruvate. 3-Phospho-D-glycerate + NAD+ <=> 3-Phosphonooxypyruvate + NADH + H+ (R01513, EC 1.1.1.95). Catalysed by D-3-phosphoglycerate dehydrogenase / 2-oxoglutarate reductase: M636_08965.
Step 2: 3-Phosphonooxypyruvate <=> O-Phospho-L-serine. O-Phospho-L-serine + 2-Oxoglutarate <=> 3-Phosphonooxypyruvate + L-Glutamate (R04173, EC 2.6.1.52). Catalysed by phosphoserine aminotransferase: M636_15570.
Step 3: O-Phospho-L-serine => L-Serine. O-Phospho-L-serine + H2O <=> L-Serine + Orthophosphate (R00582, EC 3.1.3.3). Catalysed by phosphoserine phosphatase: M636_09795.

[Betaine biosynthesis, choline => betaine (module M00555, complete in this genome)]
Step 1: Choline => Betaine aldehyde. Choline + Acceptor <=> Betaine aldehyde + Reduced acceptor (R01025, EC 1.1.99.1). Catalysed by choline dehydrogenase: M636_04950.
Step 2: Betaine aldehyde => Betaine. Betaine aldehyde + NAD+ + H2O <=> Betaine + NADH + 2 H+ (R02565, EC 1.2.1.8). Catalysed by betaine-aldehyde dehydrogenase: M636_04955. Alternatively: Betaine aldehyde + NADP+ + H2O <=> Betaine + NADPH + 2 H+ (R02566, EC 1.2.1.8). Catalysed by betaine-aldehyde dehydrogenase: M636_04955.

[Glycine cleavage system (module M00621, complete in this genome)]
Step 1: Glycine + Lipoylprotein <=> [Protein]-S8-aminomethyldihydrolipoyllysine + CO2 (R03425, EC 1.4.4.2). Catalysed by glycine cleavage system P protein (glycine dehydrogenase): M636_03455.
Step 2: [Protein]-S8-aminomethyldihydrolipoyllysine + Tetrahydrofolate <=> Dihydrolipoylprotein + 5,10-Methylenetetrahydrofolate + Ammonia (R04125, EC 2.1.2.10). Catalysed by glycine cleavage system T protein (aminomethyltransferase): gcvT (M636_03475).
Step 3: Dihydrolipoylprotein => Lipoylprotein. Dihydrolipoylprotein + NAD+ <=> Lipoylprotein + NADH + H+ (R03815, EC 1.8.1.4). Catalysed by dihydrolipoyl dehydrogenase: M636_09370.
Step 4: From the substrate of step 2: Glycine + Tetrahydrofolate => Ammonia + 5,10-Methylenetetrahydrofolate. Glycine + Tetrahydrofolate + NAD+ <=> 5,10-Methylenetetrahydrofolate + Ammonia + CO2 + NADH + H+ (R01221, EC 1.4.1.27). Catalysed by glycine cleavage system P protein (glycine dehydrogenase): M636_03455; dihydrolipoyl dehydrogenase: M636_09370; glycine cleavage system T protein (aminomethyltransferase): gcvT; glycine cleavage system H protein: M636_03460.

[Further reactions]
* Glycine <=> L-Serine. 5,10-Methylenetetrahydrofolate + Glycine + H2O <=> Tetrahydrofolate + L-Serine (R00945, EC 2.1.2.1). Catalysed by glycine hydroxymethyltransferase: glyA (M636_18265), M636_03465.
* L-Serine => Pyruvate. L-Serine <=> Pyruvate + Ammonia (R00220, EC 4.3.1.17, 4.3.1.19). Catalysed by L-serine dehydratase: M636_12425, M636_00595; threonine dehydratase: M636_21925.
* L-Threonine <=> Glycine. L-Threonine <=> Glycine + Acetaldehyde (R00751, EC 4.1.2.48). Catalysed by threonine aldolase: M636_04455.
* Glycine <=> L-2-Amino-3-oxobutanoic acid. Acetyl-CoA + Glycine <=> CoA + L-2-Amino-3-oxobutanoic acid (R00371, EC 2.3.1.29). Catalysed by glycine C-acetyltransferase: M636_06385.
* Glycine <=> Glyoxylate. Glycine + 2-Oxoglutarate <=> Glyoxylate + L-Glutamate (R00372, EC 2.6.1.44). Catalysed by alanine-glyoxylate transaminase / serine-glyoxylate transaminase / serine-pyruvate transaminase: M636_08235.
* Glycine <=> L-Allothreonine. L-Allothreonine <=> Glycine + Acetaldehyde (R06171, EC 4.1.2.48). Catalysed by threonine aldolase: M636_04455.
* L-Threonine => 2-Oxobutanoate. L-Threonine <=> 2-Oxobutanoate + Ammonia (R00996, EC 4.3.1.19). Catalysed by threonine dehydratase: M636_21925.
* L-Threonine => L-2-Amino-3-oxobutanoic acid. L-Threonine + NAD+ <=> L-2-Amino-3-oxobutanoic acid + NADH + H+ (R01465, EC 1.1.1.103). Catalysed by threonine 3-dehydrogenase: tdh (M636_06380).
* L-Serine <=> Hydroxypyruvate. L-Serine + Pyruvate <=> Hydroxypyruvate + L-Alanine (R00585, EC 2.6.1.51). Catalysed by alanine-glyoxylate transaminase / serine-glyoxylate transaminase / serine-pyruvate transaminase: M636_08235.
* L-Serine <=> Glycine. L-Serine + Glyoxylate <=> Hydroxypyruvate + Glycine (R00588, EC 2.6.1.45). Catalysed by alanine-glyoxylate transaminase / serine-glyoxylate transaminase / serine-pyruvate transaminase: M636_08235.
* L-Serine <=> D-Serine (R00589, EC 5.1.1.10). Catalysed by amino-acid racemase: M636_23190.
* D-Serine <=> Pyruvate. D-Serine <=> Pyruvate + Ammonia (R00221, EC 4.3.1.18). Catalysed by D-serine dehydratase: M636_15565.
* L-Serine => Phosphatidylserine. CDP-diacylglycerol + L-Serine <=> CMP + Phosphatidylserine (R01800, EC 2.7.8.8). Catalysed by CDP-diacylglycerol---serine O-phosphatidyltransferase: pssA (M636_22745).
* L-Serine => L-Tryptophan. L-Serine + Indoleglycerol phosphate <=> L-Tryptophan + D-Glyceraldehyde 3-phosphate + H2O (R02722, EC 4.2.1.20). Catalysed by tryptophan synthase alpha chain: M636_12010; tryptophan synthase beta chain: M636_12015, M636_02145.
* D-Glycerate <=> Hydroxypyruvate. D-Glycerate + NAD+ <=> Hydroxypyruvate + NADH + H+ (R01388, EC 1.1.1.29). Catalysed by glycerate dehydrogenase: M636_08415.
* D-Glycerate => 2-Phospho-D-glycerate. D-Glycerate + ATP <=> 2-Phospho-D-glycerate + ADP (R08572, EC 2.7.1.165). Catalysed by glycerate 2-kinase: M636_08065.
* 2-Phospho-D-glycerate <=> 3-Phospho-D-glycerate (R01518, EC 5.4.2.12). Catalysed by 2,3-bisphosphoglycerate-independent phosphoglycerate mutase: M636_23285.

[Compounds on the reference map, across all species]
CO2; Ammonia; Pyruvate; Glycine; Glyoxylate; L-Aspartate; L-Serine; L-Tryptophan; L-Cysteine; Tetrahydrofolate; 2-Oxobutanoate; Choline; 5,10-Methylenetetrahydrofolate; Hydroxypyruvate; L-Threonine; 3-Phospho-D-glycerate; Sarcosine; D-Glycerate; L-Homoserine; Creatine; 5-Aminolevulinate; L-Aspartate 4-semialdehyde; Methylglyoxal; Betaine aldehyde; Guanidinoacetate; 2-Phospho-D-glycerate; Betaine; D-Serine; 1,3-Diaminopropane; O-Phospho-L-serine; N,N-Dimethylglycine; O-Phospho-L-homoserine; [Protein]-S8-aminomethyldihydrolipoyllysine; Aminoacetone; Lipoylprotein; L-Cystathionine; Phosphatidylserine; Dihydrolipoylprotein; 4-Phospho-L-aspartate; (R)-1-Aminopropan-2-ol; 3-Phosphonooxypyruvate; L-2,4-Diaminobutanoate; L-2-Amino-3-oxobutanoic acid; L-Allothreonine; Ectoine; N(gamma)-Acetyldiaminobutyrate; 5-Hydroxyectoine; N(alpha)-Acetyl-L-2,4-diaminobutyrate

[Modules complete in this genome]
* Serine biosynthesis, glycerate-3P => serine (M00020)
* Ectoine biosynthesis, aspartate => ectoine (M00033)
* Threonine biosynthesis, aspartate => homoserine => threonine (M00018)
* Betaine biosynthesis, choline => betaine (M00555)
* Glycine cleavage system (M00621)

[Related pathways]
* Glycolysis / Gluconeogenesis; Citrate cycle (TCA cycle); Purine metabolism; Alanine, aspartate and glutamate metabolism; Cysteine and methionine metabolism; Valine, leucine and isoleucine biosynthesis; Lysine biosynthesis; Arginine and proline metabolism; Cyanoamino acid metabolism; D-Amino acid metabolism; Glycerophospholipid metabolism; Sphingolipid metabolism; Pyruvate metabolism; Glyoxylate and dicarboxylate metabolism; Propanoate metabolism; Methane metabolism; Porphyrin metabolism; Sulfur metabolism
